KBase model GCF_000014745.1: Pyruvate metabolism
Organism: Maricaulis maris MCS10
6 reactions and 8 genes.
The model file names no subsystems; reactions are grouped by the subsystem or pathway that their identifiers have in BiGG, VMH, KEGG or MetaCyc, so a group may be only a fragment of its pathway.

reaction | equation | compartment | EC | gene rule | PMID
rxn00145_c0: (S)-Lactate:ferricytochrome-c 2-oxidoreductase | 2 Cytochrome c3+ + L-Lactate <=> Pyruvate + 2 H+ + 2 Cytochrome c2+ | cytosol | 1.1.2.3 | MMAR10_RS10980 | -
rxn00151_c0: ATP:pyruvate,phosphate phosphotransferase | ATP + Phosphate + Pyruvate <=> PPi + AMP + Phosphoenolpyruvate + 2 H+ | cytosol | 2.7.9.1 | MMAR10_RS11300 | -
rxn01274_c0: (R)-S-Lactoylglutathione hydrolase | H2O + (R)-S-Lactoylglutathione => GSH + H+ + D-Lactate | cytosol | 3.1.2.6 | MMAR10_RS12330 | -
rxn01834_c0: (R)-S-Lactoylglutathione methylglyoxal-lyase (isomerizing) | (R)-S-Lactoylglutathione <=> GSH + 2-Oxopropanal | cytosol | 4.4.1.5 | MMAR10_RS15420 and MMAR10_RS07010 | -
rxn00330_c0: acetyl-CoA:glyoxylate C-acetyltransferase (thioester-hydrolysing, carboxymethyl-forming) | H2O + Acetyl-CoA + Glyoxalate => CoA + H+ + L-Malate | cytosol | 2.3.3.9, 4.1.3.2 | MMAR10_RS08425 | -
rxn00161_c0: (S)-Malate:NADP+ oxidoreductase(oxaloacetate-decarboxylating) | NADP + L-Malate => NADPH + CO2 + Pyruvate | cytosol | 1.1.1.40 | MMAR10_RS06920 and MMAR10_RS15545 | -